One subsystem of iEco1053_core (laurashub/BMI206IndividualProject), a genome-scale metabolic model of an organism or community that the file does not name: 45 reactions and 22 genes.

1. acyl-CoA dehydrogenase (octadecanoyl-CoA), EC 1.3.99.3
   FAD + Stearoyl-CoA (n-C18:0CoA) ⇌ FADH2 + trans-Octadec-2-enoyl-CoA  (cytosol)
   Genes: (ABE2e7) or (ABE3585) or (ABE161a)

2. 3-hydroxyacyl-CoA dehydratase (3-hydroxyoctadecanoyl-CoA), EC 4.2.1.17
   (S)-3-Hydroxyoctadecanoyl-CoA ⇌ H2O + trans-Octadec-2-enoyl-CoA  (cytosol)
   Genes: (ABE3114) or (ABE1e2b)

3. acyl-CoA hydratase
   CoA + cis-dihydrodiol derivative of phenylacetyl-CoA + 2 H2O → Acetyl-CoA + 3 H+ + 3-hydroxyadipyl-CoA  (cytosol)
   Genes: (ADY595) or (ADY58e)

4. acetyl-CoA carboxylase, EC 6.4.1.2
   Acetyl-CoA + ATP + Bicarbonate → ADP + H+ + Malonyl-CoA + Phosphate  (cytosol)
   Genes: ABE1de0 and ABE276 and ABE29b3 and ABE29b5

5. Malonyl-CoA-ACP transacylase, EC 2.3.1.39
   acyl carrier protein + Malonyl-CoA ⇌ CoA + Malonyl-(acyl-carrier protein)  (cytosol)
   Genes: ABEe72 and ABEe77

6. beta-ketoacyl-ACP synthase, EC 2.3.1.41
   Acetyl-ACP + H+ + Malonyl-(acyl-carrier protein) → acyl carrier protein + Acetoacetyl-ACP + CO2  (cytosol)
   Genes: (ABE1dfb) or (ABEe79)

7. Acetyl-CoA ACP transacylase, EC 2.3.1.38
   Acetyl-CoA + acyl carrier protein ⇌ Acetyl-ACP + CoA  (cytosol)
   Genes: ABEe70 and ABEe77

8. beta-ketoacyl-ACP synthase (2)
   Acetyl-CoA + H+ + Malonyl-(acyl-carrier protein) → Acetoacetyl-ACP + CO2 + CoA  (cytosol)
   Genes: ABEe70

9. Malonyl-ACP decarboxylase
   H+ + Malonyl-(acyl-carrier protein) → Acetyl-ACP + CO2  (cytosol)
   Genes: ABE1dfb

10. 3-hydroxybutyryl-CoA dehydrogenase
   3-hydroxyadipyl-CoA → 2 H+ + beta-ketoadipyl-CoA  (cytosol)
   Genes: (ADY594) or (ADY596)

11. 3-hydroxyacyl-CoA dehydratase (3-hydroxybutanoyl-CoA), EC 4.2.1.17
   (S)-3-Hydroxybutanoyl-CoA ⇌ Crotonoyl-CoA + H2O  (cytosol)
   Genes: (ABE3114) or (ABE1e2b)

12. acyl-CoA dehydrogenase (butanoyl-CoA), EC 1.3.99.2
   Butanoyl-CoA + FAD ⇌ Crotonoyl-CoA + FADH2  (cytosol)
   Genes: (ABE2e7) or (ABE3585) or (ABE161a)

13. 3-hydroxyacyl-CoA dehydratase (3-hydroxyhexanoyl-CoA), EC 4.2.1.17
   (S)-3-Hydroxyhexanoyl-CoA ⇌ H2O + trans-Hex-2-enoyl-CoA  (cytosol)
   Genes: (ABE3114) or (ABE1e2b)

14. acyl-CoA dehydrogenase (hexanoyl-CoA), EC 1.3.99.3
   FAD + Hexanoyl-CoA (n-C6:0CoA) ⇌ FADH2 + trans-Hex-2-enoyl-CoA  (cytosol)
   Genes: (ABE2e7) or (ABE3585) or (ABE161a)

15. 3-hydroxyacyl-CoA dehydratase (3-hydroxyoctanoyl-CoA), EC 4.2.1.17
   (S)-3-Hydroxyoctanoyl-CoA ⇌ H2O + trans-Oct-2-enoyl-CoA  (cytosol)
   Genes: (ABE3114) or (ABE1e2b)

16. acyl-CoA dehydrogenase (octanoyl-CoA), EC 1.3.99.3
   FAD + Octanoyl-CoA (n-C8:0CoA) ⇌ FADH2 + trans-Oct-2-enoyl-CoA  (cytosol)
   Genes: (ABE2e7) or (ABE3585) or (ABE161a)

17. 3-hydroxyacyl-CoA dehydratase (3-hydroxydecanoyl-CoA), EC 4.2.1.17
   (S)-3-Hydroxydecanoyl-CoA ⇌ trans-Dec-2-enoyl-CoA + H2O  (cytosol)
   Genes: (ABE3114) or (ABE1e2b)

18. 2,4-dienoyl-CoA reductase, NADH and FMN-linked
   trans-Dec-2-enoyl-CoA + H+ + NADPH ⇌ Decanoyl-CoA (n-C10:0CoA) + NADP+  (cytosol)
   Genes: ABE278c

19. acyl-CoA dehydrogenase (decanoyl-CoA), EC 1.3.99.3
   Decanoyl-CoA (n-C10:0CoA) + FAD ⇌ trans-Dec-2-enoyl-CoA + FADH2  (cytosol)
   Genes: (ABE2e7) or (ABE3585) or (ABE161a)

20. 3-hydroxyacyl-CoA dehydratase (3-hydroxydodecanoyl-CoA), EC 4.2.1.17
   (S)-3-Hydroxydodecanoyl-CoA ⇌ trans-Dodec-2-enoyl-CoA + H2O  (cytosol)
   Genes: (ABE3114) or (ABE1e2b)

21. acyl-CoA dehydrogenase (dodecanoyl-CoA), EC 1.3.99.3
   Dodecanoyl-CoA (n-C12:0CoA) + FAD ⇌ trans-Dodec-2-enoyl-CoA + FADH2  (cytosol)
   Genes: (ABE2e7) or (ABE3585) or (ABE161a)

22. 3-hydroxyacyl-CoA dehydratase (3-hydroxytetradecanoyl-CoA), EC 4.2.1.17
   (S)-3-Hydroxytetradecanoyl-CoA ⇌ H2O + trans-Tetradec-2-enoyl-CoA  (cytosol)
   Genes: (ABE3114) or (ABE1e2b)

23. acyl-CoA dehydrogenase (tetradecanoyl-CoA), EC 1.3.99.3
   FAD + Tetradecanoyl-CoA (n-C14:0CoA) ⇌ FADH2 + trans-Tetradec-2-enoyl-CoA  (cytosol)
   Genes: (ABE2e7) or (ABE3585) or (ABE161a)

24. 3-hydroxyacyl-CoA dehydratase (3-hydroxyhexadecanoyl-CoA), EC 4.2.1.17
   (S)-3-Hydroxyhexadecanoyl-CoA ⇌ H2O + trans-Hexadec-2-enoyl-CoA  (cytosol)
   Genes: (ABE3114) or (ABE1e2b)

25. acyl-CoA dehydrogenase (hexadecanoyl-CoA), EC 1.3.99.3
   FAD + Palmitoyl-CoA (n-C16:0CoA) ⇌ FADH2 + trans-Hexadec-2-enoyl-CoA  (cytosol)
   Genes: (ABE2e7) or (ABE3585) or (ABE161a)

26. glucosyltransferase IV (LPS core synthesis)
   Phosphate [cytosol] + Sucrose [periplasm] → D-Fructose [cytosol] + D-Glucose 1-phosphate [cytosol]
   Genes: ABE1130

27. 3-hydroxyacyl-CoA dehydrogenase (acetoacetyl-CoA), EC 1.1.1.35
   (S)-3-Hydroxybutanoyl-CoA + NAD+ → Acetoacetyl-CoA + H+ + NADH  (cytosol)
   Genes: (ABE3114) or (ABE1e2b)

28. 3-ketoacyl-CoA thiolase, EC 2.3.1.16
   Acetoacetyl-CoA + CoA → 2 Acetyl-CoA  (cytosol)
   Genes: (ABE3112) or (ABE1e2d)

29. 3-hydroxyacyl-CoA dehydrogenase (3-oxohexanoyl-CoA), EC 1.1.1.35
   (S)-3-Hydroxyhexanoyl-CoA + NAD+ → 3-Oxohexanoyl-CoA + H+ + NADH  (cytosol)
   Genes: (ABE3114) or (ABE1e2b)

30. 3-ketoacyl-CoA thiolase, EC 2.3.1.16
   3-Oxohexanoyl-CoA + CoA → Acetyl-CoA + Butanoyl-CoA  (cytosol)
   Genes: (ABE3112) or (ABE1e2d)

31. 3-hydroxyacyl-CoA dehydrogenase (3-oxooctanoyl-CoA), EC 1.1.1.35
   (S)-3-Hydroxyoctanoyl-CoA + NAD+ → 3-Oxooctanoyl-CoA + H+ + NADH  (cytosol)
   Genes: (ABE3114) or (ABE1e2b)

32. 3-ketoacyl-CoA thiolase, EC 2.3.1.16
   3-Oxooctanoyl-CoA + CoA → Acetyl-CoA + Hexanoyl-CoA (n-C6:0CoA)  (cytosol)
   Genes: (ABE3112) or (ABE1e2d)

33. 3-hydroxyacyl-CoA dehydrogenase (3-oxodecanoyl-CoA), EC 1.1.1.35
   (S)-3-Hydroxydecanoyl-CoA + NAD+ → 3-Oxodecanoyl-CoA + H+ + NADH  (cytosol)
   Genes: (ABE3114) or (ABE1e2b)

34. 3-ketoacyl-CoA thiolase, EC 2.3.1.16
   3-Oxodecanoyl-CoA + CoA → Acetyl-CoA + Octanoyl-CoA (n-C8:0CoA)  (cytosol)
   Genes: (ABE3112) or (ABE1e2d)

35. 3-hydroxyacyl-CoA dehydrogenase (3-oxododecanoyl-CoA), EC 1.1.1.35
   (S)-3-Hydroxydodecanoyl-CoA + NAD+ → 3-Oxododecanoyl-CoA + H+ + NADH  (cytosol)
   Genes: (ABE3114) or (ABE1e2b)

36. 3-ketoacyl-CoA thiolase, EC 2.3.1.16
   3-Oxododecanoyl-CoA + CoA → Acetyl-CoA + Decanoyl-CoA (n-C10:0CoA)  (cytosol)
   Genes: (ABE3112) or (ABE1e2d)

37. 3-hydroxyacyl-CoA dehydrogenase (3-oxotetradecanoyl-CoA), EC 1.1.1.35
   (S)-3-Hydroxytetradecanoyl-CoA + NAD+ → 3-Oxotetradecanoyl-CoA + H+ + NADH  (cytosol)
   Genes: (ABE3114) or (ABE1e2b)

38. 3-ketoacyl-CoA thiolase, EC 2.3.1.16
   3-Oxotetradecanoyl-CoA + CoA → Acetyl-CoA + Dodecanoyl-CoA (n-C12:0CoA)  (cytosol)
   Genes: (ABE3112) or (ABE1e2d)

39. 3-hydroxyacyl-CoA dehydrogenase (3-oxohexadecanoyl-CoA), EC 1.1.1.35
   (S)-3-Hydroxyhexadecanoyl-CoA + NAD+ → 3-Oxohexadecanoyl-CoA + H+ + NADH  (cytosol)
   Genes: (ABE3114) or (ABE1e2b)

40. 3-ketoacyl-CoA thiolase, EC 2.3.1.16
   3-Oxohexadecanoyl-CoA + CoA → Acetyl-CoA + Tetradecanoyl-CoA (n-C14:0CoA)  (cytosol)
   Genes: (ABE3112) or (ABE1e2d)

41. 3-hydroxyacyl-CoA dehydrogenase (3-oxooctadecanoyl-CoA), EC 1.1.1.35
   (S)-3-Hydroxyoctadecanoyl-CoA + NAD+ → 3-Oxooctadecanoyl-CoA + H+ + NADH  (cytosol)
   Genes: (ABE3114) or (ABE1e2b)

42. 3-ketoacyl-CoA thiolase, EC 2.3.1.16
   3-Oxooctadecanoyl-CoA + CoA → Acetyl-CoA + Palmitoyl-CoA (n-C16:0CoA)  (cytosol)
   Genes: (ABE3112) or (ABE1e2d)

43. hexadecenoyl-coa cis-trans isomerization, EC 5.3.3.8
   Hexadecenoyl-CoA (n-C16:1CoA) → trans-Hexadec-2-enoyl-CoA  (cytosol)
   Genes: ABE3114

44. Octadecenoyl-coa cis-trans isomerization, EC 5.3.3.8
   Octadecenoyl-CoA (n-C18:1CoA) → trans-Octadec-2-enoyl-CoA  (cytosol)
   Genes: ABE3114

45. tetradecenoyl-coa cis-trans isomerization, EC 5.3.3.8
   Tetradecenoyl-CoA (n-C14:1CoA) → trans-Tetradec-2-enoyl-CoA  (cytosol)
   Genes: ABE3114

Genes: ABE278c, ABE1de0, ABE276, ABE29b3, ABE29b5, ABE2e7, ABE3585, ABE161a, ADY595, ADY58e, ABEe70, ABEe77, ABE3114, ABE1e2b, ABE1130, ADY594, ADY596, ABE1dfb, ABEe79, ABE3112, ABE1e2d, ABEe72

Subsystem: Membrane Lipid Metabolism